EMBL GEMs Agrobacterium fabrum str C58: Cofactor and Prosthetic Group Biosynthesis
Organism: Agrobacterium fabrum str C58
136 reactions and 119 genes.
The model file names no subsystems; reactions are grouped by the subsystem or pathway that their identifiers have in BiGG, VMH, KEGG or MetaCyc, so a group may be only a fragment of its pathway.

1. 4-amino-4-deoxychorismate synthase, EC 2.6.1.85
   Chorismate + L-Glutamine => 4-amino-4-deoxychorismate + L-Glutamate  (cytosol)
   Genes: NP_354663.2

2. 4-aminobenzoate synthase, EC 4.1.3.38
   4-amino-4-deoxychorismate => 4-Aminobenzoate + H+ + Pyruvate  (cytosol)
   Genes: NP_354120.1 or NP_354663.2

3. Dihydropteroate synthase, EC 2.5.1.15
   4-Aminobenzoate + 6-hydroxymethyl-dihydropterin pyrophosphate => Dihydropteroate + Diphosphate  (cytosol)
   Genes: NP_354359.2

4. Dihydrofolate synthase, EC 6.3.2.17
   ATP + Dihydropteroate + L-Glutamate => ADP + 7,8-Dihydrofolate + H+ + Phosphate  (cytosol)
   Genes: NP_353061.1

5. Dihydrofolate reductase, EC 1.5.1.3
   7,8-Dihydrofolate + H+ + NADPH <=> NADP+ + 5,6,7,8-Tetrahydrofolate  (cytosol)
   Genes: NP_354148.2 or NP_355014.1

6. Gamma-glutamylcysteine synthetase, EC 6.3.2.2
   ATP + L-Cysteine + L-Glutamate => ADP + Gamma-L-Glutamyl-L-cysteine + H+ + Phosphate  (cytosol)

7. Glutathione synthetase, EC 6.3.2.3
   ATP + Gamma-L-Glutamyl-L-cysteine + Glycine => ADP + Reduced glutathione + H+ + Phosphate  (cytosol)
   Genes: NP_353341.2

8. Formaldehyde glutathione ligase (spontaneous), EC 4.4.1.22
   Formaldehyde + Reduced glutathione <=> Hydroxymethylglutathione  (cytosol)
   Genes: none (spontaneous)

9. Formaldehyde dehydrogenase, EC 1.1.1, 1.1.1.284
   Hydroxymethylglutathione + NAD+ <=> S-Formylglutathione + H+ + NADH  (cytosol)
   Genes: NP_354656.1

10. S-Formylglutathione hydralase, EC 3.1.2.12
   S-Formylglutathione + H2O => Formate + Reduced glutathione + H+  (cytosol)
   Genes: NP_354481.1

11. Glutathione oxidoreductase, EC 1.8.1.7
   Oxidized glutathione + H+ + NADPH <=> 2 Reduced glutathione + NADP+  (cytosol)
   Genes: NP_354605.2

12. Glutamyl-tRNA synthetase, EC 6.1.1.24
   ATP + L-Glutamate + TRNA (Glu) => AMP + L-Glutamyl-tRNA(Glu) + Diphosphate  (cytosol)
   Genes: NP_356183.2 or NP_357023.1

13. Glutamyl-tRNA reductase, EC 1.2.1.70
   L-Glutamyl-tRNA(Glu) + H+ + NADPH => L-Glutamate 1-semialdehyde + NADP+ + TRNA (Glu)  (cytosol)

14. Glutamate-1-semialdehyde aminotransferase, EC 5.4.3.8
   L-Glutamate 1-semialdehyde <=> 5-Amino-4-oxopentanoate  (cytosol)
   Genes: NP_355861.2 or NP_356940.1 or NP_396057.2

15. Porphobilinogen synthase, EC 4.2.1.24
   2 5-Amino-4-oxopentanoate => H+ + 2 H2O + Porphobilinogen  (cytosol)
   Genes: NP_354180.2

16. Hydroxymethylbilane synthase, EC 4.3.1.8
   H2O + 4 Porphobilinogen => Hydroxymethylbilane + 4 Ammonium  (cytosol)

17. Uroporphyrinogen-III synthase, EC 4.2.1.75
   Hydroxymethylbilane => H2O + Uroporphyrinogen III  (cytosol)
   Genes: NP_355722.2

18. Uroporphyrinogen methyltransferase, EC 2.1.1.107
   2 S-Adenosyl-L-methionine + Uroporphyrinogen III => 2 S-Adenosyl-L-homocysteine + Dihydrosirohydrochlorin + H+  (cytosol)
   Genes: NP_354461.2 or NP_355722.2 or NP_356735.2

19. Sirohydrochlorin dehydrogenase (NAD), EC 1.3.1.76
   Dihydrosirohydrochlorin + NAD+ => H+ + NADH + Sirohydrochlorin  (cytosol)
   Genes: NP_354461.2 or NP_356735.2

20. Sirohydrochlorin ferrochelatase, EC 4.99.1.4
   Fe2+ + Sirohydrochlorin => 3 H+ + Siroheme  (cytosol)
   Genes: NP_354461.2 or NP_356735.2

21. Uroporphyrinogen decarboxylase (uroporphyrinogen III), EC 4.1.1.37
   4 H+ + Uroporphyrinogen III => 4 CO2 + Coproporphyrinogen III  (cytosol)
   Genes: NP_355761.1

22. Coproporphyrinogen oxidase (O2 required), EC 1.3.3.3
   Coproporphyrinogen III + 2 H+ + O2 => 2 CO2 + 2 H2O + Protoporphyrinogen IX  (cytosol)
   Genes: NP_355204.1

23. Protoporphyrinogen oxidase (aerobic), EC 1.3.3.4
   1.5 O2 + Protoporphyrinogen IX => 3 H2O + Protoporphyrin  (cytosol)
   Genes: NP_355760.2 or NP_356474.1

24. Ferrochelatase, EC 4.99.1.1
   Fe2+ + Protoporphyrin => 2 H+ + Protoheme  (cytosol)
   Genes: NP_356851.2

25. Heme O synthase, EC 2.5.1.-
   Farnesyl diphosphate + H2O + Protoheme => Heme O + Diphosphate  (cytosol)
   Genes: NP_353793.1

26. Oxygen Independent coproporphyrinogen-III oxidase, EC 1.3.99.22
   2 S-Adenosyl-L-methionine + Coproporphyrinogen III => 2 CO2 + 2 5'-Deoxyadenosine + 2 L-Methionine + Protoporphyrinogen IX  (cytosol)
   Genes: NP_353357.2 or NP_354594.2

27. 5'-deoxyadenosine nuclosidase
   5'-Deoxyadenosine + H2O => 5'-deoxyribose + Adenine  (cytosol)
   Genes: NP_353312.1

28. O-Phospho-4-hydroxy-L-threonine:2-oxoglutarate aminotransferase, EC 2.6.1.52
   L-Glutamate + 2-Oxo-3-hydroxy-4-phosphobutanoate <=> 2-Oxoglutarate + O-Phospho-4-hydroxy-L-threonine  (cytosol)

29. 4-Hydroxy-L-threonine synthase, EC 4.2.3.1
   H2O + O-Phospho-4-hydroxy-L-threonine => 4-Hydroxy-L-threonine + Phosphate  (cytosol)
   Genes: NP_353811.3

30. 4-Hydroxy-L-threonine kinase, EC 2.7.1
   4-Hydroxy-L-threonine + ATP => ADP + H+ + O-Phospho-4-hydroxy-L-threonine  (cytosol)

31. Pyridoxine 5'-phosphate synthase
   1-deoxy-D-xylulose 5-phosphate + NAD+ + O-Phospho-4-hydroxy-L-threonine => CO2 + H+ + 2 H2O + NADH + Pyridoxine 5'-phosphate + Phosphate  (cytosol)
   Genes: NP_354125.2 and NP_354993.2

32. Pyridoxine 5'-phosphate oxidase, EC 1.4.3.5
   O2 + Pyridoxine 5'-phosphate => Hydrogen peroxide + Pyridoxal 5'-phosphate  (cytosol)
   Genes: NP_353784.1

33. D-alanine transaminase
   D-Alanine + Pyridoxal 5'-phosphate => Pyridoxamine 5'-phosphate + Pyruvate  (cytosol)
   Genes: NP_354184.2

34. Hypothetical enyme, EC 3.1.3.74
   H2O + Pyridoxamine 5'-phosphate => Phosphate + Pyridoxamine  (cytosol)

35. Pyridoxamine kinase, EC 2.7.1.35
   ATP + Pyridoxamine => ADP + H+ + Pyridoxamine 5'-phosphate  (cytosol)
   Genes: NP_355435.2

36. Pyridoxamine 5'-phosphate oxidase, EC 1.4.3.5
   H2O + O2 + Pyridoxamine 5'-phosphate => Hydrogen peroxide + Ammonium + Pyridoxal 5'-phosphate  (cytosol)
   Genes: NP_353784.1

37. Alanine transaminase
   L-Alanine + Pyridoxal 5'-phosphate => Pyridoxamine 5'-phosphate + Pyruvate  (cytosol)
   Genes: NP_354184.2

38. Pyridoxal 5-phosphate phosphatase, EC 3.1.3.74
   H2O + Pyridoxal 5'-phosphate => Phosphate + Pyridoxal  (cytosol)
   Genes: NP_355435.2

39. Pyridoxal kinase, EC 2.7.1.35
   ATP + Pyridoxal => ADP + H+ + Pyridoxal 5'-phosphate  (cytosol)
   Genes: NP_355435.2

40. Pyridoxine 5-phosphate phosphatase, EC 3.1.3.74
   H2O + Pyridoxine 5'-phosphate => Phosphate + Pyridoxine  (cytosol)
   Genes: NP_355435.2

41. Pyridoxine kinase, EC 2.7.1.35
   ATP + Pyridoxine => ADP + H+ + Pyridoxine 5'-phosphate  (cytosol)
   Genes: NP_355435.2

42. S-adenosylmethione:2-demthylmenaquinole methyltransferase (menaquinone 8), EC 2.1.1.163
   2-Demethylmenaquinol 8 + S-Adenosyl-L-methionine => S-Adenosyl-L-homocysteine + H+ + Menaquinol 8  (cytosol)
   Genes: NP_353351.2 or NP_355086.1 or NP_357213.1

43. 4-amino-2-methyl-5-phosphomethylpyrimidine synthetase
   5-amino-1-(5-phospho-D-ribosyl)imidazole + H2O => 4-Amino-2-methyl-5-phosphomethylpyrimidine + 2 Formate + 4 H+  (cytosol)
   Genes: NP_355508.2

44. Phosphomethylpyrimidine kinase, EC 2.7.4.7
   4-Amino-2-methyl-5-phosphomethylpyrimidine + ATP => 2-Methyl-4-amino-5-hydroxymethylpyrimidine diphosphate + ADP  (cytosol)
   Genes: NP_357315.1

45. Thiamine-phosphate diphosphorylase, EC 2.5.1.3
   2-Methyl-4-amino-5-hydroxymethylpyrimidine diphosphate + 4-Methyl-5-(2-phosphoethyl)-thiazole + H+ => Diphosphate + Thiamin monophosphate  (cytosol)
   Genes: NP_356871.2 or NP_357316.2

46. Thiamine-phosphate kinase, EC 2.7.4.16
   ATP + Thiamin monophosphate => ADP + Thiamine diphosphate  (cytosol)

47. 4-amino-2-methyl-5-phosphomethylpyrimidine synthetase
   5-amino-1-(5-phospho-D-ribosyl)imidazole + H2O + NAD+ => 4-Amino-2-methyl-5-phosphomethylpyrimidine + 2 Formate + 3 H+ + NADH  (cytosol)
   Genes: NP_355508.2

48. Aspartate 1-decarboxylase, EC 4.1.1.15
   L-Aspartate + H+ => Beta-Alanine + CO2  (cytosol)
   Genes: NP_356949.1

49. Pantothenate synthase, EC 6.3.2.1
   Beta-Alanine + ATP + (R)-Pantoate => AMP + H+ + (R)-Pantothenate + Diphosphate  (cytosol)
   Genes: NP_357127.2

50. Pantothenate kinase, EC 2.7.1.33
   ATP + (R)-Pantothenate => D-4'-Phosphopantothenate + ADP + H+  (cytosol)
   Genes: NP_353076.2

51. Phosphopantothenate-cysteine ligase, EC 6.3.2.5
   D-4'-Phosphopantothenate + CTP + L-Cysteine => N-((R)-4-Phosphopantothenoyl)-L-cysteine + CMP + H+ + Diphosphate  (cytosol)
   Genes: NP_353347.2

52. Phosphopantothenoylcysteine decarboxylase, EC 4.1.1.36
   N-((R)-4-Phosphopantothenoyl)-L-cysteine + H+ => CO2 + Pantetheine 4'-phosphate  (cytosol)
   Genes: NP_353347.2

53. Pantetheine-phosphate adenylyltransferase, EC 2.7.7.3
   ATP + H+ + Pantetheine 4'-phosphate => Dephospho-CoA + Diphosphate  (cytosol)
   Genes: NP_354668.1

54. Dephospho-CoA kinase, EC 2.7.1.24
   ATP + Dephospho-CoA => ADP + CoA + H+  (cytosol)
   Genes: NP_353044.2

55. L-aspartate oxidase, EC 1.5.99
   L-Aspartate + Fumarate => H+ + Iminoaspartate + Succinate  (cytosol)
   Genes: NP_356549.1

56. Quinolinate synthase, EC 2.5.1.72
   Dihydroxyacetone phosphate + Iminoaspartate => 2 H2O + Phosphate + Quinolinate  (cytosol)
   Genes: NP_356548.1

57. Nicotinate-nucleotide diphosphorylase (carboxylating), EC 2.4.2.19
   2 H+ + 5-Phospho-alpha-D-ribose 1-diphosphate + Quinolinate => CO2 + Nicotinate D-ribonucleotide + Diphosphate  (cytosol)
   Genes: NP_356550.2

58. Biotin synthase (ala-L producing)
   L-Cysteine + Dethiobiotin => L-Alanine + Biotin + 2 H+  (cytosol)
   Genes: NP_356643.1

59. Biotin synthase, EC 2.8.1.6
   Dethiobiotin + 2 Sulfur <=> Biotin + Hydrogen sulfide  (cytosol)

60. Biotin synthase, EC 2.8.1.6
   S-Adenosyl-L-methionine + Dethiobiotin + Sulfur => Biotin + 5'-Deoxyadenosine + H+ + L-Methionine  (cytosol)
   Genes: NP_356643.1

61. Cobinamide adenyltransferase, EC 2.5.1.17
   ATP + Cobinamide + H+ <=> Adenosyl cobinamide + Inorganic triphosphate  (cytosol)
   Genes: NP_355735.2

62. Cob(I)alamin adenosyltransferase, EC 2.5.1.17
   ATP + Cob(I)alamin + H+ <=> Adenosylcobalamin + Inorganic triphosphate  (cytosol)
   Genes: NP_355735.2

63. Cobinamide adenyltransferase
   ATP + Cobinamide + H2O => Adenosyl cobinamide + Phosphate + Diphosphate  (cytosol)
   Genes: NP_355735.2

64. Cob(I)alamin adenosyltransferase, EC 2.5.1.17
   ATP + Cob(I)alamin + H2O => Adenosylcobalamin + Phosphate + Diphosphate  (cytosol)
   Genes: NP_355735.2

65. 3,4-Dihydroxy-2-butanone-4-phosphate synthase, EC 4.1.99.12
   D-Ribulose 5-phosphate => 3,4-dihydroxy-2-butanone 4-phosphate + Formate + H+  (cytosol)
   Genes: NP_353777.1 or NP_354873.1

66. Riboflavin synthase, EC 2.5.1.78
   4-(1-D-Ribitylamino)-5-aminouracil + 3,4-dihydroxy-2-butanone 4-phosphate => 6,7-Dimethyl-8-(1-D-ribityl)lumazine + 2 H2O + Phosphate  (cytosol)
   Genes: NP_354189.1

67. Riboflavin synthase, EC 2.5.1.9
   2 6,7-Dimethyl-8-(1-D-ribityl)lumazine => 4-(1-D-Ribitylamino)-5-aminouracil + Riboflavin  (cytosol)
   Genes: NP_354187.2

68. Riboflavin kinase, EC 2.7.1.26
   ATP + Riboflavin => ADP + FMN + H+  (cytosol)
   Genes: NP_353709.1

69. FMN adenylyltransferase, EC 2.7.7.2
   ATP + FMN + H+ => FAD + Diphosphate  (cytosol)
   Genes: NP_353709.1

70. FMN reductase, EC 1.5.1.42
   FMN + H+ + NADH => Reduced FMN + NAD+  (cytosol)
   Genes: NP_355149.1 or NP_396463.1

71. FMN reductase, EC 1.5.1.39
   FMN + H+ + NADPH => Reduced FMN + NADP+  (cytosol)
   Genes: NP_396463.1

72. 1-Deoxy-D-xylulose kinase, EC 2.7.1
   ATP + 1-deoxy-D-xylulose => ADP + 1-deoxy-D-xylulose 5-phosphate + H+  (cytosol)
   Genes: NP_356175.2

73. 1-deoxy-D-xylulose reductoisomerase, EC 1.1.1.267
   1-deoxy-D-xylulose 5-phosphate + H+ + NADPH => 2-C-methyl-D-erythritol 4-phosphate + NADP+  (cytosol)
   Genes: NP_355549.1

74. 2-C-methyl-D-erythritol 4-phosphate cytidylyltransferase, EC 2.7.7.60
   2-C-methyl-D-erythritol 4-phosphate + CTP + H+ => 4-(cytidine 5'-diphospho)-2-C-methyl-D-erythritol + Diphosphate  (cytosol)

75. 4-(cytidine 5'-diphospho)-2-C-methyl-D-erythritol kinase, EC 2.7.1.148
   4-(cytidine 5'-diphospho)-2-C-methyl-D-erythritol + ATP => 2-phospho-4-(cytidine 5'-diphospho)-2-C-methyl-D-erythritol + ADP + H+  (cytosol)
   Genes: NP_353654.1

76. 2-C-methyl-D-erythritol 2,4-cyclodiphosphate synthase, EC 4.6.1.12
   2-phospho-4-(cytidine 5'-diphospho)-2-C-methyl-D-erythritol => 2-C-methyl-D-erythritol 2,4-cyclodiphosphate + CMP  (cytosol)
   Genes: NP_354449.2

77. 2C-methyl-D-erythritol 2,4 cyclodiphosphate dehydratase
   2-C-methyl-D-erythritol 2,4-cyclodiphosphate + NADH => 1-hydroxy-2-methyl-2-(E)-butenyl 4-diphosphate + H2O + NAD+  (cytosol)
   Genes: NP_355656.2

78. 1-hydroxy-2-methyl-2-(E)-butenyl 4-diphosphate reductase (dmpp), EC 1.17.1.2
   H+ + 1-hydroxy-2-methyl-2-(E)-butenyl 4-diphosphate + NADH => Dimethylallyl diphosphate + H2O + NAD+  (cytosol)
   Genes: NP_353798.1 or NP_356542.2

79. Dimethylallyltranstransferase, EC 2.5.1.1
   Dimethylallyl diphosphate + Isopentenyl diphosphate => Geranyl diphosphate + Diphosphate  (cytosol)
   Genes: NP_353656.2 or NP_355654.1

80. Geranyltranstransferase, EC 2.5.1.10
   Geranyl diphosphate + Isopentenyl diphosphate => Farnesyl diphosphate + Diphosphate  (cytosol)
   Genes: NP_353656.2 or NP_355654.1

81. Octaprenyl pyrophosphate synthase, EC 2.5.1.90
   Farnesyl diphosphate + 5 Isopentenyl diphosphate => All-trans-Octaprenyl diphosphate + 5 Diphosphate  (cytosol)
   Genes: NP_353656.2

82. 1,4-dihydroxy-2-naphthoate octaprenyltransferase
   1,4-Dihydroxy-2-naphthoate + All-trans-Octaprenyl diphosphate => 2-Demethylmenaquinone 8 + CO2 + H+ + Diphosphate  (cytosol)

83. S-adenosylmethione:2-demethylmenaquinone methyltransferase
   2-Demethylmenaquinone 8 + S-Adenosyl-L-methionine => S-Adenosyl-L-homocysteine + H+ + Menaquinone 8  (cytosol)
   Genes: NP_353351.2 or NP_357119.2

84. Hydroxybenzoate octaprenyltransferase, EC 2.5.1.39
   4-Hydroxybenzoate + All-trans-Octaprenyl diphosphate => 3-Octaprenyl-4-hydroxybenzoate + Diphosphate  (cytosol)
   Genes: NP_353674.1

85. Octaprenyl-hydroxybenzoate decarboxylase, EC 4.1.1.98
   3-Octaprenyl-4-hydroxybenzoate + H+ => 2-Octaprenylphenol + CO2  (cytosol)
   Genes: NP_356260.2 or NP_356261.1 or (NP_356260.2 and NP_356261.1)

86. 2-Octaprenylphenol hydroxylase
   2-Octaprenylphenol + 0.5 O2 => 2-Octaprenyl-6-hydroxyphenol  (cytosol)
   Genes: NP_353350.1

87. Undecaprenyl diphosphate synthase, EC 2.5.1, 2.5.1.31, 2.5.1.
   Farnesyl diphosphate + 8 Isopentenyl diphosphate => 8 Diphosphate + Undecaprenyl diphosphate  (cytosol)
   Genes: NP_354385.1

88. 1-hydroxy-2-methyl-2-(E)-butenyl 4-diphosphate reductase (ipdp), EC 1.17.1.2
   H+ + 1-hydroxy-2-methyl-2-(E)-butenyl 4-diphosphate + NADH => H2O + Isopentenyl diphosphate + NAD+  (cytosol)
   Genes: NP_353798.1 or NP_356542.2

89. Thiazole phosphate synthesis
   ATP + L-Cysteine + 1-deoxy-D-xylulose 5-phosphate + L-Tyrosine => 4-Methyl-5-(2-phosphoethyl)-thiazole + L-Alanine + AMP + CO2 + H+ + H2O + Diphosphate + 4-Hydroxy-benzyl alcohol  (cytosol)
   Genes: NP_355505.1 or NP_355507.2

90. Thiazole phosphate synthesis
   ATP + Dehydroglycine + 1-deoxy-D-xylulose 5-phosphate + H+ + IscS with bound sulfur + NADPH => 4-Methyl-5-(2-phosphoethyl)-thiazole + AMP + CO2 + 2 H2O + IscS sulfur acceptor protein + NADP+ + Diphosphate  (cytosol)

91. ISC Cysteine desulfuration
   L-Cysteine + IscS sulfur acceptor protein => L-Alanine + IscS with bound sulfur  (cytosol)
   Genes: NP_354809.2

92. Erythrose 4-phosphate dehydrogenase, EC 1.2.1.72
   D-Erythrose 4-phosphate + H2O + NAD+ <=> 4-Phospho-D-erythronate + 2 H+ + NADH  (cytosol)
   Genes: NP_356884.1

93. Erythronate 4-phosphate (4per) dehydrogenase, EC 1.1.1.290
   4-Phospho-D-erythronate + NAD+ <=> H+ + NADH + 2-Oxo-3-hydroxy-4-phosphobutanoate  (cytosol)
   Genes: NP_356914.1

94. FAD reductase, EC 1.5.1.45
   FAD + H+ + NADH => FADH2 + NAD+  (cytosol)
   Genes: NP_355477.1 or NP_357317.1

95. GDP diphosphokinase, EC 2.7.6.5
   ATP + GDP => AMP + H+ + Guanosine 3',5'-bis(diphosphate)  (cytosol)
   Genes: NP_354053.2

96. Guanosine-3',5'-bis(diphosphate) 3'-diphosphatase, EC 3.1.7.2
   H2O + Guanosine 3',5'-bis(diphosphate) => GDP + Diphosphate  (cytosol)
   Genes: NP_354459.2

97. Glutathione hydralase (periplasmic), EC 3.4.19, 3.4.19.13
   Reduced glutathione + H2O => Cys-Gly + L-Glutamate  (periplasm)

98. GTP cyclohydrolase I, EC 3.5.4.16
   GTP + H2O => 2-Amino-4-hydroxy-6-(erythro-1,2,3-trihydroxypropyl)dihydropteridine triphosphate + Formate + H+  (cytosol)
   Genes: NP_354734.1 or NP_355229.2

99. Dihydroneopterin triphosphate pyrophosphatase, EC 3.6.1.67
   2-Amino-4-hydroxy-6-(erythro-1,2,3-trihydroxypropyl)dihydropteridine triphosphate + H2O => Dihydroneopterin monophosphate + H+ + Diphosphate  (cytosol)
   Genes: NP_353096.1 or NP_354533.1 or NP_355339.2 or NP_355702.2 or NP_356901.2 or NP_357095.1

100. Dihydroneopterin monophosphate dephosphorylase, EC 3.6.1.-
   Dihydroneopterin monophosphate + H2O => Dihydroneopterin + Phosphate  (cytosol)
   Genes: NP_353096.1 or NP_354533.1 or NP_354818.1 or NP_355702.2

101. Dihydroneopterin aldolase reversible, EC 4.1.2.25
   Dihydroneopterin <=> 6-hydroxymethyl dihydropterin + Glycolaldehyde  (cytosol)
   Genes: NP_354360.2

102. 6-hydroxymethyl-dihydropterin pyrophosphokinase, EC 2.7.6.3
   6-hydroxymethyl dihydropterin + ATP => 6-hydroxymethyl-dihydropterin pyrophosphate + AMP + H+  (cytosol)
   Genes: NP_354361.2

103. GTP cyclohydrolase II (25drapp), EC 3.5.4.25
   GTP + 3 H2O => 2,5-Diamino-6-(ribosylamino)-4-(3H)-pyrimidinone 5'-phosphate + Formate + 2 H+ + Diphosphate  (cytosol)
   Genes: NP_353777.1

104. Diaminohydroxyphosphoribosylaminopryrimidine deaminase (25drapp), EC 3.5.4.26
   2,5-Diamino-6-(ribosylamino)-4-(3H)-pyrimidinone 5'-phosphate + H+ + H2O => 5-Amino-6-(5'-phosphoribosylamino)uracil + Ammonium  (cytosol)
   Genes: NP_354186.1 or NP_356075.1

105. 5-amino-6-(5-phosphoribosylamino)uracil reductase, EC 1.1.1.193
   5-Amino-6-(5'-phosphoribosylamino)uracil + H+ + NADPH => 5-Amino-6-(5'-phosphoribitylamino)uracil + NADP+  (cytosol)
   Genes: NP_354186.1

106. Pyrimidine phosphatase, EC 3.1.3.-
   5-Amino-6-(5'-phosphoribitylamino)uracil + H2O => 4-(1-D-Ribitylamino)-5-aminouracil + Phosphate  (cytosol)

107. GTP diphosphokinase, EC 2.7.6.5
   ATP + GTP => AMP + Guanosine 3'-diphosphate 5'-triphosphate + H+  (cytosol)
   Genes: NP_354053.2

108. Guanosine 3'-diphosphate 5'-triphosphate 3'-diphosphatase, EC 3.1.7.2
   Guanosine 3'-diphosphate 5'-triphosphate + H2O => GTP + Diphosphate  (cytosol)
   Genes: NP_354459.2

109. Guanosine-5'-triphosphate,3'-diphosphate diphosphatase, EC 3.6.1.40
   Guanosine 3'-diphosphate 5'-triphosphate + H2O => H+ + Phosphate + Guanosine 3',5'-bis(diphosphate)  (cytosol)
   Genes: NP_354163.1

110. Hydroxyethylthiazole kinase, EC 2.7.1.50
   4-Methyl-5-(2-hydroxyethyl)-thiazole + ATP => 4-Methyl-5-(2-phosphoethyl)-thiazole + ADP + H+  (cytosol)
   Genes: NP_357317.1

111. Hydroxymethylpyrimidine kinase (ATP), EC 2.7.1.49
   4-Amino-5-hydroxymethyl-2-methylpyrimidine + ATP => 4-Amino-2-methyl-5-phosphomethylpyrimidine + ADP + H+  (cytosol)
   Genes: NP_355435.2 or NP_357315.1

112. Isochorismate synthase, EC 5.4.4.2
   Chorismate <=> Isochorismate  (cytosol)

113. Lipoyl(octanoyl) transferase
   H+ + Octanoyl-ACP (n-C8:0ACP) => Acyl carrier protein + Octanoate (protein bound)  (cytosol)
   Genes: NP_354556.2

114. Lipoate synthase
   [4Fe-4S] iron-sulfur cluster + 2 S-Adenosyl-L-methionine + H+ + NAD+ + Octanoate (protein bound) => [2Fe-2S] iron-sulfur cluster + 2 5'-Deoxyadenosine + 2 Fe2+ + Lipoate (protein bound) + 2 L-Methionine + NADH  (cytosol)
   Genes: NP_354442.1

115. Biotin synthase
   [2Fe-2S] iron-sulfur cluster + S-Adenosyl-L-methionine + Dethiobiotin => [2Fe-1S] desulfurated iron-sulfur cluster + Biotin + 5'-Deoxyadenosine + H+ + L-Methionine  (cytosol)
   Genes: NP_356643.1

116. SUF [2Fe-2S] regeneration
   [2Fe-1S] desulfurated iron-sulfur cluster + ATP + H2O + SufBCD scaffold complex + SufSE with bound sulfur => ADP + 5 H+ + Phosphate + SufBCD with bound [2Fe-2S] cluster + SufSE sulfur acceptor complex  (cytosol)
   Genes: NP_353938.1 and NP_354805.2 and NP_354806.2 and NP_354807.1 and NP_354808.2

117. SUF [2Fe-2S] Synthesis II
   ATP + FADH2 + 2 Fe2+ + H2O + SufBCD with bound [2Fe-2S] cluster + 2 SufSE with bound sulfur => ADP + FAD + 7 H+ + Phosphate + SufBCD with two bound [2Fe-2S] clusters + 2 SufSE sulfur acceptor complex  (cytosol)

118. SUF [4Fe-4S] Reduction
   FADH2 + 2 H+ + SufBCD with two bound [2Fe-2S] clusters => FAD + SufBCD with bound [4Fe-4S] cluster  (cytosol)
   Genes: NP_354806.2 and NP_354807.1 and NP_354808.2

119. SUF [4Fe-4S] Transfer
   4 H+ + SufBCD with bound [4Fe-4S] cluster => [4Fe-4S] iron-sulfur cluster + SufBCD scaffold complex  (cytosol)
   Genes: NP_354803.1 and NP_354806.2 and NP_354807.1 and NP_354808.2

120. SUF Cysteine desulfuration
   L-Cysteine + SufSE sulfur acceptor complex => L-Alanine + SufSE with bound sulfur  (cytosol)
   Genes: NP_353938.1 and NP_354805.2

121. SUF [2Fe-2S] Transfer
   4 H+ + SufBCD with bound [2Fe-2S] cluster => [2Fe-2S] iron-sulfur cluster + SufBCD scaffold complex  (cytosol)
   Genes: NP_354803.1 and NP_354806.2 and NP_354807.1 and NP_354808.2

122. 3-methyl-2-oxobutanoate hydroxymethyltransferase, EC 2.1.2.11
   3-Methyl-2-oxobutanoate + H2O + 5,10-Methylenetetrahydrofolate => 2-Dehydropantoate + 5,6,7,8-Tetrahydrofolate  (cytosol)
   Genes: NP_357126.1

123. 2-dehydropantoate 2-reductase, EC 1.1.1.169
   2-Dehydropantoate + H+ + NADPH => NADP+ + (R)-Pantoate  (cytosol)

124. NAD diphosphatase, EC 3.6.1.9
   H2O + NAD+ => AMP + 2 H+ + NMN  (cytosol)
   Genes: NP_353133.1 or NP_355047.1

125. Nicotinamide-nucleotide adenylyltransferase, EC 2.7.7.18
   ATP + H+ + NMN => NAD+ + Diphosphate  (cytosol)
   Genes: NP_355708.2

126. NAD kinase, EC 2.7.1.23
   ATP + NAD+ => ADP + H+ + NADP+  (cytosol)
   Genes: NP_354352.1

127. NAD synthase (nh3), EC 6.3.1.5
   ATP + Deamino-NAD+ + Ammonium => AMP + H+ + NAD+ + Diphosphate  (cytosol)
   Genes: NP_354646.1

128. Nmn hydrolysis, EC 3.1.3.5
   H2O + NMN => Phosphate + N Ribosylnicotinamide C11H15N2O5  (extracellular space)
   Genes: NP_357260.1

129. Nicotinamidase, EC 3.5.1.19
   H2O + Nicotinamide => Nicotinate + Ammonium  (cytosol)
   Genes: NP_355032.2 or NP_396178.2

130. Nicotinic acid mononucleotide pyrophosphorylase, EC 6.3.4.21
   ATP + H2O + Nicotinate + 5-Phospho-alpha-D-ribose 1-diphosphate => ADP + Nicotinate D-ribonucleotide + Phosphate + Diphosphate  (cytosol)
   Genes: NP_353246.2

131. Ribosylnicotinamide kinase, EC 2.7.1.22
   ATP + N Ribosylnicotinamide C11H15N2O5 => ADP + H+ + NMN  (cytosol)
   Genes: NP_396280.1

132. O-succinylbenzoate-CoA synthase, EC 4.2.1.113
   2-Succinyl-6-hydroxy-2,4-cyclohexadiene-1-carboxylate => H2O + O-Succinylbenzoate  (cytosol)
   Genes: NP_356527.1

133. O-succinylbenzoate-CoA ligase, EC 6.2.1.26
   ATP + CoA + O-Succinylbenzoate => AMP + Diphosphate + O-Succinylbenzoyl-CoA  (cytosol)
   Genes: NP_355840.1

134. 1,4-dihydroxy-2-napthoyl-CoA synthase
   H+ + O-Succinylbenzoyl-CoA => 1,4-dihydroxy-2-napthoyl-CoA + H2O  (cytosol)

135. 1,4-dihydroxy-2-napthoyl-CoA thioesterase
   1,4-dihydroxy-2-napthoyl-CoA + H2O => CoA + 1,4-Dihydroxy-2-naphthoate + H+  (cytosol)
   Genes: NP_356902.1

136. Tyrosine lyase, EC 4.1.99.19
   S-Adenosyl-L-methionine + NADPH + L-Tyrosine => P-Cresol + 5'-Deoxyadenosine + Dehydroglycine + H+ + L-Methionine + NADP+  (cytosol)
   Genes: NP_355505.1

Genes: NP_353811.3, NP_353312.1, NP_354120.1, NP_354663.2, NP_354184.2, NP_353351.2, NP_355086.1, NP_357213.1, NP_357119.2, NP_355508.2, NP_354186.1, NP_356949.1, NP_356549.1, NP_356643.1, NP_355735.2, NP_353654.1, NP_355204.1, NP_353357.2, NP_354594.2, NP_353777.1, NP_354873.1, NP_354148.2, NP_355014.1, NP_353061.1, NP_356902.1, NP_354360.2, NP_356075.1, NP_354359.2, NP_353656.2, NP_355654.1, NP_353798.1, NP_356542.2, NP_353096.1, NP_354533.1, NP_354818.1, NP_355702.2, NP_355339.2, NP_356901.2, NP_357095.1, NP_353044.2, NP_355549.1, NP_356175.2, NP_356884.1, NP_355477.1, NP_357317.1, NP_354656.1, NP_356851.2, NP_353709.1, NP_355149.1, NP_396463.1, NP_355861.2, NP_356940.1, NP_396057.2, NP_354053.2, NP_354459.2, NP_356183.2, NP_357023.1, NP_354605.2, NP_353341.2, NP_354734.1, NP_355229.2, NP_354163.1, NP_353674.1, NP_353793.1, NP_355435.2, NP_357315.1, NP_354361.2, NP_354809.2, NP_354556.2, NP_354442.1, NP_355656.2, NP_354449.2, NP_357126.1, NP_353133.1, NP_355047.1, NP_354352.1, NP_354646.1, NP_353246.2, NP_355708.2, NP_357260.1, NP_355032.2, NP_396178.2, NP_356550.2, NP_356260.2, NP_356261.1, NP_353350.1, NP_357127.2, NP_353784.1, NP_354125.2, NP_354993.2, NP_356914.1, NP_353076.2, NP_354180.2, NP_353347.2, NP_355760.2, NP_356474.1, NP_354668.1, NP_356548.1, NP_354189.1, NP_354187.2, NP_396280.1, NP_353938.1, NP_354805.2, NP_354806.2, NP_354807.1, NP_354808.2, NP_354803.1, NP_354481.1, NP_354461.2, NP_356735.2, NP_355840.1, NP_356527.1, NP_355505.1, NP_355507.2, NP_356871.2, NP_357316.2, NP_354385.1, NP_355722.2, NP_355761.1